One subsystem of Path2Models BMID000000142582, a genome-scale metabolic model of Bartonella quintana RM-11: 8 reactions and 4 genes.
The model assigns no subsystems; reactions are grouped by the KEGG pathway of their KEGG reaction, so a group may be only a fragment of its pathway. Arrows are two-way because the pipeline did not curate directions.

reaction | equation | compartment | EC | gene rule | PMID
Pyridoxamine:oxygen oxidoreductase (deaminating) | H2O + dioxygen + pyridoxaminium(1+) <-> NH4(+) + hydrogen peroxide + pyridoxal | intracellular | 1.4.3.5 | RM11_0334 | -
Pyridoxamine-5'-phosphate:oxygen oxidoreductase (deaminating) | H2O + pyridoxamine 5'-phosphate(1-) + dioxygen <-> NH4(+) + pyridoxal 5'-phosphate + hydrogen peroxide | intracellular | 1.4.3.5 | RM11_0334 | -
Pyridoxine 5-phosphate:oxygen oxidoreductase | dioxygen + pyridoxine 5'-phosphate(2-) <-> pyridoxal 5'-phosphate + hydrogen peroxide | intracellular | 1.4.3.5 | RM11_0334 | -
Pyridoxine:oxygen oxidoreductase (deaminating) | dioxygen + pyridoxine <-> hydrogen peroxide + pyridoxal | intracellular | 1.1.3.12, 1.4.3.5 | RM11_0334 | -
Pyridoxine:NADP+ 4-oxidoreductase | H(+) + pyridoxal + NADPH <-> pyridoxine + NADP(+) | intracellular | 1.1.1.65 | RM11_0334 | -
NAD-dependent threonine 4-phosphate dehydrogenase | 2 H(+) + NADH(2-) + (2S)-2-amino-3-oxo-4-(phosphonatooxy)butanoate <-> 4-(phosphonooxy)-L-threonine + NAD(+) | intracellular | 1.1.1.262 | RM11_0443 | -
O-Phospho-4-hydroxy-L-threonine:2-oxoglutarate aminotransferase | 2-oxoglutarate + 4-(phosphonooxy)-L-threonine <-> (R)-3-hydroxy-2-oxo-4-(phosphonatoooxy)butanoate + L-glutamate | intracellular | 2.6.1.52 | RM11_0258 | -
pyridoxine 5'-phosphate synthase | H(+) + 2 H2O + pyridoxine 5'-phosphate(2-) + phosphate <-> 3-ammonio-2-oxopropyl phosphate(1-) + 1-deoxy-D-xylulose 5-phosphate(2-) | intracellular | 2.6.99.2 | RM11_0814 | -

Subsystem: Vitamin B6 metabolism